# ABC transporters - Streptococcus pneumoniae TCH8431/19A (serotype 19A)
KEGG pathway snc02010
Organism: Streptococcus pneumoniae TCH8431/19A (serotype 19A) (Prokaryotes > Bacteria > Bacilli > Streptococcus)
The steps and any description are KEGG's general ones. This genome's genes are matched to them by orthology.
Only part of this genome's gene assignments is listed here.
Class: Environmental Information Processing > Membrane transport

Interactions and regulation (reference wiring, genes placed by orthology)
- Key: -> activation, -| inhibition, => induced expression, =| repressed expression, --- binding, -+- dissociation, ..> indirect effect, -/- lost interaction, ... state change.
- Orthophosphate is linked to the complex of pstB + pstA + pstS (relation type not given)
- L-Glutamine is linked to HMPREF0837_11259 [glnQ] (relation type not given)
- L-Aspartate/L-Glutamate/L-Glutamine is linked to the complex of HMPREF0837_10898 [peb1B] + HMPREF0837_10900 [peb1C] (relation type not given)
- Spermidine/Putrescine is linked to HMPREF0837_11158 [potA] (relation type not given)
- Fe3+ is linked to the complex of HMPREF0837_10556 [afuC]/HMPREF0837_12050 [afuC]/HMPREF0837_12166 [afuC] + HMPREF0837_12167 [afuB] (relation type not given)
- L-Cystine is linked to the complex of HMPREF0837_11084 [tcyC] + HMPREF0837_10459 [tcyA] (relation type not given)
- L-Arginine/L-Lysine/L-Histidine is linked to the complex of HMPREF0837_11669 [artQ] + HMPREF0837_11668 [artR] (relation type not given)
- Betaine/Choline/L-Proline is linked to HMPREF0837_12084 [opuA] (relation type not given)
- Galactose oligosaccharide/Cyclomaltodextrin/Maltodextrin is linked to HMPREF0837_10107 [ganP] (relation type not given)
- L-Lysine is linked to HMPREF0837_10746 [lysX1] (relation type not given)
- Melibiose/Raffinose/Isomaltotriose is linked to HMPREF0837_12125 [msmG] (relation type not given)
- Aldotetraouronic acid is linked to HMPREF0837_10377 [lplA] (relation type not given)
- Coelichelin/Fe-enterobactin is linked to HMPREF0837_11444 [fepC] (relation type not given)
- Adenosine/Inosine/Uridine is linked to HMPREF0837_11645 [nupB] (relation type not given)
- Zinc cation is linked to the complex of HMPREF0837_10175 [znuC] + HMPREF0837_10174 [znuB] (relation type not given)
- Manganese/Zinc cation is linked to the complex of HMPREF0837_11891 [psaB] + HMPREF0837_11892 [psaC] + psaA (relation type not given)
- Biotin is linked to the complex of HMPREF0837_10233 [ecfT]/HMPREF0837_10783 [ecfT] + HMPREF0837_10234 [ecfA2] (relation type not given)

Genes
- HMPREF0837_10556: Fe(3+) ions import ATP-binding protein FbpC family protein [K02010; EC 7.2.2.7]
- HMPREF0837_12050: ABC transporter, ATP-binding protein [K02010; EC 7.2.2.7]
- HMPREF0837_12166: ABC transporter, ATP-binding protein [K02010; EC 7.2.2.7]
- HMPREF0837_12167: ABC transporter, permease protein [K02011]
- pstB (HMPREF0837_10084): phosphate ABC transporter, ATP-binding protein [K02036; EC 7.3.2.1]
- pstB (HMPREF0837_11150): phosphate ABC transporter, ATP-binding protein [K02036; EC 7.3.2.1]
- pstB (HMPREF0837_11151): phosphate ABC transporter, ATP-binding protein [K02036; EC 7.3.2.1]
- pstA (HMPREF0837_11149): phosphate ABC transporter, permease protein PstA [K02038]
- pstS (HMPREF0837_11147): phosphate binding protein [K02040]
- HMPREF0837_10459: ABC transporter, substrate-binding protein, family 3 [K02424]
- HMPREF0837_12084: ABC transporter, ATP-binding protein [K05847; EC 7.6.2.9]
- ftsE (HMPREF0837_11039): cell division transport system ATP-binding protein [K09812]
- HMPREF0837_10174: ABC 3 transport family protein [K09816]
- HMPREF0837_10175: ABC transporter, ATP-binding protein [K09817; EC 7.2.2.20]
- HMPREF0837_11084: ABC transporter, ATP-binding protein [K10010; EC 7.4.2.1]
- HMPREF0837_11259: ABC transporter, ATP-binding protein [K10038; EC 7.4.2.1]
- HMPREF0837_10898: ABC transporter, permease protein [K10040]
- HMPREF0837_10900: ABC transporter, ATP-binding protein [K10041; EC 7.4.2.1]
- HMPREF0837_12125: ABC transporter, permease protein [K10119]
- HMPREF0837_11891: ABC transporter, ATP-binding protein [K10830; EC 7.2.2.5]
- HMPREF0837_11158: polyamine ABC transporter, ATP-binding protein [K11072; EC 7.6.2.11]
- HMPREF0837_11106: ABC transporter, ATP-binding protein [K14699; EC 7.-.-.-]
- HMPREF0837_10107: ABC transporter, permease protein [K15771]
- HMPREF0837_10233: cobalt transport protein [K16785]
- HMPREF0837_10783: cobalt transport protein [K16785]
- HMPREF0837_10234: ABC transporter, ATP-binding protein [K16787; EC 7.-.-.-]
- HMPREF0837_10746: ABC transporter, permease protein [K17073]
- HMPREF0837_11669: ABC transporter, permease protein [K17077]
- HMPREF0837_10377: ABC transporter, solute-binding protein [K17318]
- HMPREF0837_10073: ABC transporter, ATP-binding protein [K18891]
- psaA (HMPREF0837_11893): manganese/zinc transport system substrate-binding protein [K19971]
- HMPREF0837_11892: ABC 3 transport family protein [K19972]
- HMPREF0837_10826: peptidase, C39 family [K20344]
- HMPREF0837_11668: putative phosphate ABC transporter, ATP-binding protein [K23060; EC 7.4.2.1]
- HMPREF0837_11444: ABC transporter, ATP-binding protein [K23188; EC 7.2.2.17, 7.2.2.-]
- HMPREF0837_11645: branched-chain amino acid ABC transporter, permease protein [K23535]
